Pathway: Biosynthesis of amino acids - Staphylococcus epidermidis PM221
KEGG pathway sepp01230
Organism: Staphylococcus epidermidis PM221 (Prokaryotes > Bacteria > Bacilli > Staphylococcus)
The steps and any description are KEGG's general ones. This genome's genes are matched to them by orthology.
Class: Pathway map

This map presents a modular architecture of the biosynthesis pathways of twenty amino acids, which may be viewed as consisting of the core part and its extensions. The core part is the KEGG module for conversion of three-carbon compounds from glyceraldehyde-3P to pyruvate, together with the pathways around serine and glycine. This KEGG module is the most conserved one in the KEGG MODULE database and is found in almost all the completely sequenced genomes. The extensions are the pathways containing the reaction modules RM001, RM033, RM032, and RM002 for biosynthesis of branched-chain amino acids (left) and basic amino acids (bottom), and the pathways for biosynthesis of histidine and aromatic amino acids (top right). It is interesting to note that the so-called essential amino acids that cannot be synthesized in human and other organisms generally appear in these extensions. Furthermore, the bottom extension of basic amino acids appears to be most divergent containing multiple pathways for lysine biosynthesis and multiple gene sets for arginine biosynthesis.

## Valine/isoleucine biosynthesis, pyruvate => valine / 2-oxobutanoate => isoleucine (module M00019, complete in this genome)
Step 1: Pyruvate => (S)-2-Acetolactate. (S)-2-Acetolactate + CO2 <=> 2 Pyruvate (R00226, EC 2.2.1.6). Catalysed by acetolactate synthase I/II/III large subunit: SEB_01669, SEB_02149; acetolactate synthase I/III small subunit: SEB_01670.
Step 2: (S)-2-Acetolactate <=> 3-Hydroxy-3-methyl-2-oxobutanoic acid (R05071, EC 1.1.1.86). Catalysed by ketol-acid reductoisomerase: SEB_01671.
Step 3: 3-Hydroxy-3-methyl-2-oxobutanoic acid => (R)-2,3-Dihydroxy-3-methylbutanoate. (R)-2,3-Dihydroxy-3-methylbutanoate + NADP+ <=> 3-Hydroxy-3-methyl-2-oxobutanoic acid + NADPH + H+ (R04440, EC 1.1.1.86). Catalysed by ketol-acid reductoisomerase: SEB_01671.
  Alternative to steps 2-3: (S)-2-Acetolactate => (R)-2,3-Dihydroxy-3-methylbutanoate. (R)-2,3-Dihydroxy-3-methylbutanoate + NADP+ <=> (S)-2-Acetolactate + NADPH + H+ (R04439, EC 1.1.1.86). Catalysed by ketol-acid reductoisomerase: SEB_01671.
Step 4: (R)-2,3-Dihydroxy-3-methylbutanoate => 3-Methyl-2-oxobutanoic acid. (R)-2,3-Dihydroxy-3-methylbutanoate <=> 3-Methyl-2-oxobutanoic acid + H2O (R04441, EC 4.2.1.9). Catalysed by dihydroxy-acid dehydratase: SEB_01668.
Step 5: 3-Methyl-2-oxobutanoic acid <=> L-Valine. L-Valine + 2-Oxoglutarate <=> 3-Methyl-2-oxobutanoic acid + L-Glutamate (R01214, EC 2.6.1.42). Catalysed by branched-chain amino acid aminotransferase: SEB_00240.
Step 6: New starting compound: 2-Oxobutanoate => (S)-2-Aceto-2-hydroxybutanoate. Pyruvate + 2-Oxobutanoate <=> (S)-2-Aceto-2-hydroxybutanoate + CO2 (R08648, EC 2.2.1.6). Catalysed by acetolactate synthase I/II/III large subunit: SEB_01669, SEB_02149; acetolactate synthase I/III small subunit: SEB_01670.
Step 7: (S)-2-Aceto-2-hydroxybutanoate <=> (R)-3-Hydroxy-3-methyl-2-oxopentanoate (R05069, EC 1.1.1.86). Catalysed by ketol-acid reductoisomerase: SEB_01671.
Step 8: (R)-3-Hydroxy-3-methyl-2-oxopentanoate => (R)-2,3-Dihydroxy-3-methylpentanoate. (R)-2,3-Dihydroxy-3-methylpentanoate + NADP+ <=> (R)-3-Hydroxy-3-methyl-2-oxopentanoate + NADPH + H+ (R05068, EC 1.1.1.86). Catalysed by ketol-acid reductoisomerase: SEB_01671.
Step 9: (R)-2,3-Dihydroxy-3-methylpentanoate => (S)-3-Methyl-2-oxopentanoic acid. (R)-2,3-Dihydroxy-3-methylpentanoate <=> (S)-3-Methyl-2-oxopentanoic acid + H2O (R05070, EC 4.2.1.9). Catalysed by dihydroxy-acid dehydratase: SEB_01668.
Step 10: (S)-3-Methyl-2-oxopentanoic acid <=> L-Isoleucine. L-Isoleucine + 2-Oxoglutarate <=> (S)-3-Methyl-2-oxopentanoic acid + L-Glutamate (R02199, EC 2.6.1.42). Catalysed by branched-chain amino acid aminotransferase: SEB_00240.

## Methionine biosynthesis, aspartate => homoserine => methionine (module M00017, complete in this genome)
Step 1: L-Aspartate => 4-Phospho-L-aspartate. ATP + L-Aspartate <=> ADP + 4-Phospho-L-aspartate (R00480, EC 2.7.2.4). Catalysed by aspartate kinase: SEB_01033, SEB_01099.
Step 2: 4-Phospho-L-aspartate => L-Aspartate 4-semialdehyde. L-Aspartate 4-semialdehyde + Orthophosphate + NADP+ <=> 4-Phospho-L-aspartate + NADPH + H+ (R02291, EC 1.2.1.11). Catalysed by aspartate-semialdehyde dehydrogenase: SEB_01100.
Step 3: L-Aspartate 4-semialdehyde => L-Homoserine. L-Homoserine + NAD+ <=> L-Aspartate 4-semialdehyde + NADH + H+ (R01773, EC 1.1.1.3). Catalysed by homoserine dehydrogenase: SEB_01034. Alternatively: L-Homoserine + NADP+ <=> L-Aspartate 4-semialdehyde + NADPH + H+ (R01775, EC 1.1.1.3). Catalysed by homoserine dehydrogenase: SEB_01034.
Step 4: L-Homoserine => O-Succinyl-L-homoserine. Succinyl-CoA + L-Homoserine <=> CoA + O-Succinyl-L-homoserine (R01777, EC 2.3.1.46). Catalysed by homoserine O-acetyltransferase/O-succinyltransferase: SEB_00012.
Step 5: O-Succinyl-L-homoserine => L-Cystathionine. O-Succinyl-L-homoserine + L-Cysteine <=> L-Cystathionine + Succinate (R03260, EC 2.5.1.48). Catalysed by cystathionine gamma-synthase: SEB_02374.
Step 6: From the product of step 3: L-Homoserine => O-Phospho-L-homoserine. ATP + L-Homoserine <=> ADP + O-Phospho-L-homoserine (R01771, EC 2.7.1.39). Catalysed by homoserine kinase: SEB_01036.
Step 7: O-Phospho-L-homoserine => L-Cystathionine. Reaction R13363. No gene is listed for this step.
Step 8: L-Cystathionine => L-Homocysteine. L-Cystathionine + H2O <=> L-Homocysteine + Ammonia + Pyruvate (R01286, EC 4.4.1.13). Catalysed by cysteine-S-conjugate beta-lyase: SEB_02375.
Step 9: L-Homocysteine => L-Methionine. 5-Methyltetrahydrofolate + L-Homocysteine <=> Tetrahydrofolate + L-Methionine (R00946, EC 2.1.1.13). Catalysed by methionine synthase / methylenetetrahydrofolate reductase (NADH): SEB_02376. Alternatively: 5-Methyltetrahydropteroyltri-L-glutamate + L-Homocysteine <=> Tetrahydropteroyltri-L-glutamate + L-Methionine (R04405, EC 2.1.1.14). Catalysed by 5-methyltetrahydropteroyltriglutamate--homocysteine methyltransferase: SEB_02377.

## Shikimate pathway, phosphoenolpyruvate + erythrose-4P => chorismate (module M00022, complete in this genome)
Step 1: Phosphoenolpyruvate + D-Erythrose 4-phosphate => 2-Dehydro-3-deoxy-D-arabino-heptonate 7-phosphate. Phosphoenolpyruvate + D-Erythrose 4-phosphate + H2O <=> 2-Dehydro-3-deoxy-D-arabino-heptonate 7-phosphate + Orthophosphate (R01826, EC 2.5.1.54). Catalysed by 3-deoxy-7-phosphoheptulonate synthase / chorismate mutase: SEB_01434.
Step 2: 2-Dehydro-3-deoxy-D-arabino-heptonate 7-phosphate => 3-Dehydroquinate. 2-Dehydro-3-deoxy-D-arabino-heptonate 7-phosphate <=> 3-Dehydroquinate + Orthophosphate (R03083, EC 4.2.3.4). Catalysed by 3-dehydroquinate synthase: SEB_01178.
Step 3: 3-Dehydroquinate => 3-Dehydroshikimate. 3-Dehydroquinate <=> 3-Dehydroshikimate + H2O (R03084, EC 4.2.1.10). Catalysed by 3-dehydroquinate dehydratase I: SEB_00510.
Step 4: 3-Dehydroshikimate => Shikimate. Shikimate + NADP+ <=> 3-Dehydroshikimate + NADPH + H+ (R02413, EC 1.1.1.25). Catalysed by shikimate dehydrogenase: SEB_01304.
Step 5: Shikimate => Shikimate 3-phosphate. ATP + Shikimate <=> ADP + Shikimate 3-phosphate (R02412, EC 2.7.1.71). Catalysed by shikimate kinase: SEB_01243.
Step 6: Shikimate 3-phosphate => 5-O-(1-Carboxyvinyl)-3-phosphoshikimate. Phosphoenolpyruvate + Shikimate 3-phosphate <=> Orthophosphate + 5-O-(1-Carboxyvinyl)-3-phosphoshikimate (R03460, EC 2.5.1.19). Catalysed by 3-phosphoshikimate 1-carboxyvinyltransferase: SEB_01177.
Step 7: 5-O-(1-Carboxyvinyl)-3-phosphoshikimate => Chorismate. 5-O-(1-Carboxyvinyl)-3-phosphoshikimate <=> Chorismate + Orthophosphate (R01714, EC 4.2.3.5). Catalysed by chorismate synthase: SEB_01179.

## Glycolysis, core module involving three-carbon compounds (module M00002, complete in this genome)
Step 1: Glycerone phosphate <=> D-Glyceraldehyde 3-phosphate. D-Glyceraldehyde 3-phosphate <=> Glycerone phosphate (R01015, EC 5.3.1.1). Catalysed by triosephosphate isomerase (TIM): SEB_00475.
Step 2: D-Glyceraldehyde 3-phosphate <=> 3-Phospho-D-glyceroyl phosphate. D-Glyceraldehyde 3-phosphate + Orthophosphate + NAD+ <=> 3-Phospho-D-glyceroyl phosphate + NADH + H+ (R01061, EC 1.2.1.12, 1.2.1.59). Catalysed by glyceraldehyde 3-phosphate dehydrogenase (phosphorylating): SEB_00473; glyceraldehyde-3-phosphate dehydrogenase (NAD(P)+) (phosphorylating): SEB_01386. Alternatively: D-Glyceraldehyde 3-phosphate + Orthophosphate + NADP+ <=> 3-Phospho-D-glyceroyl phosphate + NADPH + H+ (R01063, EC 1.2.1.59). Catalysed by glyceraldehyde-3-phosphate dehydrogenase (NAD(P)+) (phosphorylating): SEB_01386.
Step 3: 3-Phospho-D-glyceroyl phosphate <=> 3-Phospho-D-glycerate. ATP + 3-Phospho-D-glycerate <=> ADP + 3-Phospho-D-glyceroyl phosphate (R01512, EC 2.7.2.3). Catalysed by phosphoglycerate kinase: SEB_00474.
Step 4: 3-Phospho-D-glycerate <=> 2-Phospho-D-glycerate. 2-Phospho-D-glycerate <=> 3-Phospho-D-glycerate (R01518, EC 5.4.2.11, 5.4.2.12). Catalysed by 2,3-bisphosphoglycerate-dependent phosphoglycerate mutase: SEB_02002, SEB_02360; 2,3-bisphosphoglycerate-independent phosphoglycerate mutase: SEB_00476.
Step 5: 2-Phospho-D-glycerate <=> Phosphoenolpyruvate. 2-Phospho-D-glycerate <=> Phosphoenolpyruvate + H2O (R00658, EC 4.2.1.11). Catalysed by enolase 1/2/3: SEB_00477.
Step 6: Phosphoenolpyruvate => Pyruvate. ATP + Pyruvate <=> ADP + Phosphoenolpyruvate (R00200, EC 2.7.1.40). Catalysed by pyruvate kinase: SEB_01397.

## Tryptophan biosynthesis, chorismate => tryptophan (module M00023, complete in this genome)
Step 1: Chorismate => Anthranilate. Chorismate + Ammonia <=> Anthranilate + Pyruvate + H2O (R00985, EC 4.1.3.27). Catalysed by anthranilate synthase component I: SEB_01074; anthranilate synthase component II: SEB_01075. Alternatively: Chorismate + L-Glutamine <=> Anthranilate + Pyruvate + L-Glutamate (R00986, EC 4.1.3.27). Catalysed by anthranilate synthase component I: SEB_01074; anthranilate synthase component II: SEB_01075.
Step 2: Anthranilate => N-(5-Phospho-D-ribosyl)anthranilate. N-(5-Phospho-D-ribosyl)anthranilate + Diphosphate <=> Anthranilate + 5-Phospho-alpha-D-ribose 1-diphosphate (R01073, EC 2.4.2.18). Catalysed by anthranilate phosphoribosyltransferase: SEB_01076.
Step 3: N-(5-Phospho-D-ribosyl)anthranilate <=> 1-(2-Carboxyphenylamino)-1-deoxy-D-ribulose 5-phosphate (R03509, EC 5.3.1.24). Catalysed by phosphoribosylanthranilate isomerase: SEB_01078.
Step 4: 1-(2-Carboxyphenylamino)-1-deoxy-D-ribulose 5-phosphate => Indoleglycerol phosphate. 1-(2-Carboxyphenylamino)-1-deoxy-D-ribulose 5-phosphate <=> Indoleglycerol phosphate + CO2 + H2O (R03508, EC 4.1.1.48). Catalysed by indole-3-glycerol phosphate synthase: SEB_01077.
Step 5: Indoleglycerol phosphate => L-Tryptophan. L-Serine + Indoleglycerol phosphate <=> L-Tryptophan + D-Glyceraldehyde 3-phosphate + H2O (R02722, EC 4.2.1.20). Catalysed by tryptophan synthase alpha chain: SEB_01080; tryptophan synthase beta chain: SEB_01079.

## Ornithine biosynthesis, glutamate => ornithine (module M00028, complete in this genome)
Step 1: L-Glutamate => N-Acetyl-L-glutamate. Acetyl-CoA + L-Glutamate <=> CoA + N-Acetyl-L-glutamate (R00259, EC 2.3.1.1). Catalysed by glutamate N-acetyltransferase / amino-acid N-acetyltransferase: SEB_01231.
Step 2: N-Acetyl-L-glutamate => N-Acetyl-L-glutamate 5-phosphate. ATP + N-Acetyl-L-glutamate <=> ADP + N-Acetyl-L-glutamate 5-phosphate (R02649, EC 2.7.2.8). Catalysed by acetylglutamate kinase: SEB_01230.
Step 3: N-Acetyl-L-glutamate 5-phosphate => N-Acetyl-L-glutamate 5-semialdehyde. N-Acetyl-L-glutamate 5-semialdehyde + Orthophosphate + NADP+ <=> N-Acetyl-L-glutamate 5-phosphate + NADPH + H+ (R03443, EC 1.2.1.38). Catalysed by N-acetyl-gamma-glutamyl-phosphate reductase: SEB_01232.
Step 4: N-Acetyl-L-glutamate 5-semialdehyde => N-Acetylornithine. N-Acetylornithine + 2-Oxoglutarate <=> N-Acetyl-L-glutamate 5-semialdehyde + L-Glutamate (R02283, EC 2.6.1.11). Catalysed by acetylornithine/N-succinyldiaminopimelate aminotransferase: SEB_01229.
Step 5: N-Acetylornithine => L-Ornithine. N-Acetylornithine + L-Glutamate <=> L-Ornithine + N-Acetyl-L-glutamate (R02282, EC 2.3.1.35). Catalysed by glutamate N-acetyltransferase / amino-acid N-acetyltransferase: SEB_01231.

## Pentose phosphate pathway, non-oxidative phase, fructose-6P => ribose-5P (module M00007, complete in this genome)
Step 1: D-Fructose 6-phosphate + D-Glyceraldehyde 3-phosphate <=> D-Erythrose 4-phosphate + D-Xylulose 5-phosphate (R01067, EC 2.2.1.1). Catalysed by transketolase: SEB_01048.
Step 2: D-Erythrose 4-phosphate + D-Fructose 6-phosphate <=> Sedoheptulose 7-phosphate + D-Glyceraldehyde 3-phosphate. Sedoheptulose 7-phosphate + D-Glyceraldehyde 3-phosphate <=> D-Erythrose 4-phosphate + D-Fructose 6-phosphate (R08575, EC 2.2.1.2). Catalysed by transaldolase: SEB_01473.
Step 3: Sedoheptulose 7-phosphate + D-Glyceraldehyde 3-phosphate <=> D-Ribose 5-phosphate + D-Xylulose 5-phosphate (R01641, EC 2.2.1.1). Catalysed by transketolase: SEB_01048.
Step 4: D-Xylulose 5-phosphate <=> D-Ribulose 5-phosphate. D-Ribulose 5-phosphate <=> D-Xylulose 5-phosphate (R01529, EC 5.1.3.1). Catalysed by ribulose-phosphate 3-epimerase: SEB_00877.
Step 5: D-Ribulose 5-phosphate <=> D-Ribose 5-phosphate. D-Ribose 5-phosphate <=> D-Ribulose 5-phosphate (R01056, EC 5.3.1.6). Catalysed by ribose 5-phosphate isomerase A: SEB_01922.

## Formaldehyde assimilation, ribulose monophosphate pathway (module M00345, complete in this genome)
Step 1: D-Ribulose 5-phosphate + Formaldehyde <=> D-arabino-Hex-3-ulose 6-phosphate (R05338, EC 4.1.2.43). Catalysed by 3-hexulose-6-phosphate synthase: SEB_00262.
Step 2: D-arabino-Hex-3-ulose 6-phosphate <=> D-Fructose 6-phosphate (R05339, EC 5.3.1.27). Catalysed by 6-phospho-3-hexuloisomerase: SEB_00263.
Step 3: D-Fructose 6-phosphate <=> D-Fructose 1,6-bisphosphate. ATP + D-Fructose 6-phosphate <=> ADP + D-Fructose 1,6-bisphosphate (R00756, EC 2.7.1.11). Catalysed by 6-phosphofructokinase 1: SEB_01398.
Step 4: D-Fructose 1,6-bisphosphate <=> D-Glyceraldehyde 3-phosphate. D-Fructose 1,6-bisphosphate <=> Glycerone phosphate + D-Glyceraldehyde 3-phosphate (R01068, EC 4.1.2.13). Catalysed by fructose-bisphosphate aldolase, class I: SEB_02159; fructose-bisphosphate aldolase, class II: SEB_01734.

## Citrate cycle, first carbon oxidation, oxaloacetate => 2-oxoglutarate (module M00010, complete in this genome)
Step 1: Oxaloacetate + Acetyl-CoA => Citrate. Citrate + CoA <=> Acetyl-CoA + H2O + Oxaloacetate (R00351, EC 2.3.3.1, 2.3.3.5). Catalysed by citrate synthase: SEB_01395.
Step 2: Citrate => Isocitrate. Citrate <=> cis-Aconitate + H2O (R01325, EC 4.2.1.3). Catalysed by aconitate hydratase: SEB_01056. Then: Isocitrate <=> cis-Aconitate + H2O (R01900, EC 4.2.1.3). Catalysed by aconitate hydratase: SEB_01056. Alternatively: Citrate <=> Isocitrate (R01324, EC 4.2.1.3). Catalysed by aconitate hydratase: SEB_01056.
Step 3: Isocitrate => 2-Oxoglutarate. Isocitrate + NADP+ <=> Oxalosuccinate + NADPH + H+ (R01899, EC 1.1.1.42). Catalysed by isocitrate dehydrogenase: SEB_01394. Then: Oxalosuccinate <=> 2-Oxoglutarate + CO2 (R00268, EC 1.1.1.42). Catalysed by isocitrate dehydrogenase: SEB_01394. Alternatively: Isocitrate + NADP+ <=> 2-Oxoglutarate + CO2 + NADPH + H+ (R00267, EC 1.1.1.42). Catalysed by isocitrate dehydrogenase: SEB_01394.

## Arginine biosynthesis, ornithine => arginine (module M00844, complete in this genome)
Step 1: Carbamoyl phosphate + L-Ornithine => L-Citrulline. Carbamoyl phosphate + L-Ornithine <=> Orthophosphate + L-Citrulline (R01398, EC 2.1.3.3). Catalysed by ornithine carbamoyltransferase: SEB_00155, SEB_02217.
Step 2: L-Citrulline + L-Aspartate => N-(L-Arginino)succinate. ATP + L-Citrulline + L-Aspartate <=> AMP + Diphosphate + N-(L-Arginino)succinate (R01954, EC 6.3.4.5). Catalysed by argininosuccinate synthase: SEB_00637.
Step 3: N-(L-Arginino)succinate => L-Arginine + Fumarate. N-(L-Arginino)succinate <=> Fumarate + L-Arginine (R01086, EC 4.3.2.1). Catalysed by argininosuccinate lyase: SEB_00636.

## Cysteine biosynthesis, serine => cysteine (module M00021, complete in this genome)
Step 1: L-Serine => O-Acetyl-L-serine. L-Serine + Acetyl-CoA <=> O-Acetyl-L-serine + CoA (R00586, EC 2.3.1.30). Catalysed by serine O-acetyltransferase: SEB_00214.
Step 2: O-Acetyl-L-serine + Hydrogen sulfide => L-Cysteine. O-Acetyl-L-serine + Hydrogen sulfide <=> L-Cysteine + Acetate (R00897, EC 2.5.1.47). Catalysed by cysteine synthase: SEB_02265.

## Lysine biosynthesis, acetyl-DAP pathway, aspartate => lysine (module M00525, partly present)
Step 1: L-Aspartate => 4-Phospho-L-aspartate. Reaction R00480 (SEB_01033, SEB_01099), as in step 1 of module M00017.
Step 2: 4-Phospho-L-aspartate => L-Aspartate 4-semialdehyde. Reaction R02291 (SEB_01100), as in step 2 of module M00017.
Step 3: L-Aspartate 4-semialdehyde => (2S,4S)-4-Hydroxy-2,3,4,5-tetrahydrodipicolinate. L-Aspartate 4-semialdehyde + Pyruvate <=> (2S,4S)-4-Hydroxy-2,3,4,5-tetrahydrodipicolinate + H2O (R10147, EC 4.3.3.7). Catalysed by 4-hydroxy-tetrahydrodipicolinate synthase: SEB_01101.
Step 4: (2S,4S)-4-Hydroxy-2,3,4,5-tetrahydrodipicolinate => 2,3,4,5-Tetrahydrodipicolinate. 2,3,4,5-Tetrahydrodipicolinate + NAD+ + H2O <=> (2S,4S)-4-Hydroxy-2,3,4,5-tetrahydrodipicolinate + NADH + H+ (R04198, EC 1.17.1.8). Catalysed by 4-hydroxy-tetrahydrodipicolinate reductase: SEB_01102. Alternatively: 2,3,4,5-Tetrahydrodipicolinate + NADP+ + H2O <=> (2S,4S)-4-Hydroxy-2,3,4,5-tetrahydrodipicolinate + NADPH + H+ (R04199, EC 1.17.1.8). Catalysed by 4-hydroxy-tetrahydrodipicolinate reductase: SEB_01102.
Step 5: 2,3,4,5-Tetrahydrodipicolinate => N-Acetyl-L-2-amino-6-oxopimelate. 2,3,4,5-Tetrahydrodipicolinate + Acetyl-CoA + H2O <=> N-Acetyl-L-2-amino-6-oxopimelate + CoA (R04364, EC 2.3.1.89). Catalysed by tetrahydrodipicolinate N-acetyltransferase: SEB_01103.
Step 6: N-Acetyl-L-2-amino-6-oxopimelate => N6-Acetyl-LL-2,6-diaminoheptanedioate. N6-Acetyl-LL-2,6-diaminoheptanedioate + 2-Oxoglutarate <=> N-Acetyl-L-2-amino-6-oxopimelate + L-Glutamate (R04467, EC 2.6.1.-). Catalysed by aminotransferase: SEB_00723.
Step 7: N6-Acetyl-LL-2,6-diaminoheptanedioate => LL-2,6-Diaminoheptanedioate. Reaction R02733. No gene is listed for this step.
Step 8: LL-2,6-Diaminoheptanedioate => meso-2,6-Diaminoheptanedioate. Reaction R02735. No gene is listed for this step.
Step 9: meso-2,6-Diaminoheptanedioate => L-Lysine. meso-2,6-Diaminoheptanedioate <=> L-Lysine + CO2 (R00451, EC 4.1.1.20). Catalysed by diaminopimelate decarboxylase: SEB_01107.

## Lysine biosynthesis, succinyl-DAP pathway, aspartate => lysine (module M00016, partly present)
Step 1: L-Aspartate => 4-Phospho-L-aspartate. Reaction R00480 (SEB_01033, SEB_01099), as in step 1 of module M00017.
Step 2: 4-Phospho-L-aspartate => L-Aspartate 4-semialdehyde. Reaction R02291 (SEB_01100), as in step 2 of module M00017.
Step 3: L-Aspartate 4-semialdehyde => (2S,4S)-4-Hydroxy-2,3,4,5-tetrahydrodipicolinate. Reaction R10147 (SEB_01101), as in step 3 of module M00525.
Step 4: (2S,4S)-4-Hydroxy-2,3,4,5-tetrahydrodipicolinate => 2,3,4,5-Tetrahydrodipicolinate. Reaction R04198 (SEB_01102), as in step 4 of module M00525. Alternatively: Reaction R04199 (SEB_01102), as in step 4 of module M00525.
Step 5: 2,3,4,5-Tetrahydrodipicolinate => N-Succinyl-2-L-amino-6-oxoheptanedioate. Reaction R04365. No gene is listed for this step.
Step 6: N-Succinyl-2-L-amino-6-oxoheptanedioate => N-Succinyl-LL-2,6-diaminoheptanedioate. N-Succinyl-LL-2,6-diaminoheptanedioate + 2-Oxoglutarate <=> N-Succinyl-2-L-amino-6-oxoheptanedioate + L-Glutamate (R04475, EC 2.6.1.17). Catalysed by acetylornithine/N-succinyldiaminopimelate aminotransferase: SEB_01229.
Step 7: N-Succinyl-LL-2,6-diaminoheptanedioate => LL-2,6-Diaminoheptanedioate. N-Succinyl-LL-2,6-diaminoheptanedioate + H2O <=> Succinate + LL-2,6-Diaminoheptanedioate (R02734, EC 3.5.1.18). Catalysed by succinyl-diaminopimelate desuccinylase: SEB_00142, SEB_01447, SEB_02221.
Step 8: LL-2,6-Diaminoheptanedioate => meso-2,6-Diaminoheptanedioate. Reaction R02735. No gene is listed for this step.
Step 9: meso-2,6-Diaminoheptanedioate => L-Lysine. Reaction R00451 (SEB_01107), as in step 9 of module M00525.

## Histidine biosynthesis, PRPP => histidine (module M00026, partly present)
Step 1: 5-Phospho-alpha-D-ribose 1-diphosphate => 1-(5-Phospho-D-ribosyl)-ATP. 1-(5-Phospho-D-ribosyl)-ATP + Diphosphate <=> ATP + 5-Phospho-alpha-D-ribose 1-diphosphate (R01071, EC 2.4.2.17). Catalysed by ATP phosphoribosyltransferase: SEB_00196.
Step 2: 1-(5-Phospho-D-ribosyl)-ATP => Phosphoribosyl-AMP. 1-(5-Phospho-D-ribosyl)-ATP + H2O <=> Phosphoribosyl-AMP + Diphosphate (R04035, EC 3.6.1.31). Catalysed by phosphoribosyl-AMP cyclohydrolase / phosphoribosyl-ATP pyrophosphohydrolase: SEB_00202.
Step 3: Phosphoribosyl-AMP => 5-(5-Phospho-D-ribosylaminoformimino)-1-(5-phosphoribosyl)-imidazole-4-carboxamide. Phosphoribosyl-AMP + H2O <=> 5-(5-Phospho-D-ribosylaminoformimino)-1-(5-phosphoribosyl)-imidazole-4-carboxamide (R04037, EC 3.5.4.19). Catalysed by phosphoribosyl-AMP cyclohydrolase / phosphoribosyl-ATP pyrophosphohydrolase: SEB_00202.
Step 4: 5-(5-Phospho-D-ribosylaminoformimino)-1-(5-phosphoribosyl)-imidazole-4-carboxamide <=> N-(5'-Phospho-D-1'-ribulosylformimino)-5-amino-1-(5''-phospho-D-ribosyl)-4-imidazolecarboxamide (R04640, EC 5.3.1.16). Catalysed by phosphoribosylformimino-5-aminoimidazole carboxamide ribotide isomerase: SEB_00200.
Step 5: N-(5'-Phospho-D-1'-ribulosylformimino)-5-amino-1-(5''-phospho-D-ribosyl)-4-imidazolecarboxamide => D-erythro-1-(Imidazol-4-yl)glycerol 3-phosphate. N-(5'-Phospho-D-1'-ribulosylformimino)-5-amino-1-(5''-phospho-D-ribosyl)-4-imidazolecarboxamide + L-Glutamine <=> D-erythro-1-(Imidazol-4-yl)glycerol 3-phosphate + 1-(5'-Phosphoribosyl)-5-amino-4-imidazolecarboxamide + L-Glutamate (R04558, EC 4.3.2.10). Catalysed by imidazole glycerol-phosphate synthase subunit HisF: SEB_00201; imidazole glycerol-phosphate synthase subunit HisH: SEB_00199.
Step 6: D-erythro-1-(Imidazol-4-yl)glycerol 3-phosphate => 3-(Imidazol-4-yl)-2-oxopropyl phosphate. D-erythro-1-(Imidazol-4-yl)glycerol 3-phosphate <=> 3-(Imidazol-4-yl)-2-oxopropyl phosphate + H2O (R03457, EC 4.2.1.19). Catalysed by imidazoleglycerol-phosphate dehydratase: SEB_00198.
Step 7: 3-(Imidazol-4-yl)-2-oxopropyl phosphate => L-Histidinol phosphate. L-Histidinol phosphate + 2-Oxoglutarate <=> 3-(Imidazol-4-yl)-2-oxopropyl phosphate + L-Glutamate (R03243, EC 2.6.1.9). Catalysed by histidinol-phosphate aminotransferase: SEB_00421.
Step 8: L-Histidinol phosphate => L-Histidinol. Reaction R03013. No gene is listed for this step.
Step 9: L-Histidinol => L-Histidinal. L-Histidinol + NAD+ <=> L-Histidinal + NADH + H+ (R03012, EC 1.1.1.23). Catalysed by histidinol dehydrogenase: SEB_00197.
Step 10: L-Histidinal => L-Histidine. L-Histidinal + H2O + NAD+ <=> L-Histidine + NADH + H+ (R01163, EC 1.1.1.23). Catalysed by histidinol dehydrogenase: SEB_00197.

## Cysteine biosynthesis, methionine => cysteine (module M00609, partly present)
Step 1: L-Methionine => S-Adenosyl-L-methionine. Orthophosphate + Diphosphate + S-Adenosyl-L-methionine <=> ATP + L-Methionine + H2O (R00177, EC 2.5.1.6). Catalysed by S-adenosylmethionine synthetase: SEB_01481.
Step 2: S-Adenosyl-L-methionine => S-Adenosyl-L-homocysteine. Reaction R10404. No gene is listed for this step.
Step 3: S-Adenosyl-L-homocysteine => S-Ribosyl-L-homocysteine. S-Adenosyl-L-homocysteine + H2O <=> S-Ribosyl-L-homocysteine + Adenine (R00194, EC 3.2.2.9). Catalysed by adenosylhomocysteine nucleosidase: SEB_01307.
Step 4: S-Ribosyl-L-homocysteine => L-Homocysteine. S-Ribosyl-L-homocysteine <=> (S)-4,5-Dihydroxypentane-2,3-dione + L-Homocysteine (R01291, EC 4.4.1.21). Catalysed by S-ribosylhomocysteine lyase: SEB_01743.
Step 5: L-Homocysteine => L-Cystathionine. O-Acetyl-L-serine + L-Homocysteine <=> L-Cystathionine + Acetate (R10305, EC 2.5.1.134). Catalysed by cystathionine beta-synthase (O-acetyl-L-serine): SEB_02319.
Step 6: L-Cystathionine => L-Cysteine. L-Cystathionine + H2O <=> L-Cysteine + Ammonia + 2-Oxobutanoate (R01001, EC 4.4.1.1). Catalysed by cystathionine gamma-lyase / homocysteine desulfhydrase: SEB_02318.

## Phenylalanine biosynthesis, chorismate => phenylpyruvate => phenylalanine (module M00024, partly present)
Step 1: Chorismate <=> Prephenate (R01715, EC 5.4.99.5). Catalysed by chorismate mutase: SEB_01349; 3-deoxy-7-phosphoheptulonate synthase / chorismate mutase: SEB_01434.
Step 2: Prephenate => Phenylpyruvate. Prephenate <=> Phenylpyruvate + H2O + CO2 (R01373, EC 4.2.1.51). Catalysed by prephenate dehydratase: SEB_01585.
Step 3: Phenylpyruvate => L-Phenylalanine. L-Phenylalanine + 2-Oxoglutarate <=> Phenylpyruvate + L-Glutamate (R00694, EC 2.6.1.9). Catalysed by histidinol-phosphate aminotransferase: SEB_00421.

## Tyrosine biosynthesis, chorismate => HPP => tyrosine (module M00025, partly present)
Step 1: Chorismate => Prephenate. Reaction R01715 (SEB_01349, SEB_01434), as in step 1 of module M00024.
Step 2: Prephenate => 3-(4-Hydroxyphenyl)pyruvate. Prephenate + NAD+ <=> 3-(4-Hydroxyphenyl)pyruvate + CO2 + NADH + H+ (R01728, EC 1.3.1.12). Catalysed by prephenate dehydrogenase: SEB_01073.
Step 3: 3-(4-Hydroxyphenyl)pyruvate => L-Tyrosine. L-Tyrosine + 2-Oxoglutarate <=> 3-(4-Hydroxyphenyl)pyruvate + L-Glutamate (R00734, EC 2.6.1.9). Catalysed by histidinol-phosphate aminotransferase: SEB_00421.

## Isoleucine biosynthesis, pyruvate => 2-oxobutanoate (module M00535, partly present)
Step 1: Pyruvate => (R)-2-Methylmalate. Reaction R07399. No gene is listed for this step.
Step 2: (R)-2-Methylmalate => 2-Methylmaleate. (R)-2-Methylmalate <=> 2-Methylmaleate + H2O (R03896, EC 4.2.1.35). Catalysed by 3-isopropylmalate/(R)-2-methylmalate dehydratase large subunit: SEB_01674; 3-isopropylmalate/(R)-2-methylmalate dehydratase small subunit: SEB_01675.
Step 3: 2-Methylmaleate => D-erythro-3-Methylmalate. 2-Methylmaleate + H2O <=> D-erythro-3-Methylmalate (R03898, EC 4.2.1.35). Catalysed by 3-isopropylmalate/(R)-2-methylmalate dehydratase large subunit: SEB_01674; 3-isopropylmalate/(R)-2-methylmalate dehydratase small subunit: SEB_01675.
Step 4: D-erythro-3-Methylmalate => 2-Oxobutanoate. 2-Oxobutanoate + CO2 + NADH + H+ <=> D-erythro-3-Methylmalate + NAD+ (R00994, EC 1.1.1.85). Catalysed by 3-isopropylmalate dehydrogenase: SEB_01673.

## Further reactions
  L-Threonine => 2-Oxobutanoate. L-Threonine <=> 2-Oxobutanoate + Ammonia (R00996, EC 4.3.1.19). Catalysed by threonine dehydratase: SEB_01676.
  O-Phospho-L-homoserine => L-Threonine. O-Phospho-L-homoserine + H2O <=> L-Threonine + Orthophosphate (R01466, EC 4.2.3.1). Catalysed by threonine synthase: SEB_01035.
  (S)-1-Pyrroline-5-carboxylate => L-Proline. L-Proline + NADP+ <=> (S)-1-Pyrroline-5-carboxylate + NADPH + H+ (R01251, EC 1.5.1.2). Catalysed by pyrroline-5-carboxylate reductase: SEB_01207.
  3-Phospho-D-glycerate <=> 3-Phosphonooxypyruvate. 3-Phospho-D-glycerate + NAD+ <=> 3-Phosphonooxypyruvate + NADH + H+ (R01513, EC 1.1.1.95). Catalysed by D-3-phosphoglycerate dehydrogenase / 2-oxoglutarate reductase: SEB_01424.
  L-Arogenate => L-Phenylalanine. L-Arogenate <=> L-Phenylalanine + H2O + CO2 (R00691, EC 4.2.1.51). Catalysed by prephenate dehydratase: SEB_01585.
  D-Ribose 5-phosphate => 5-Phospho-alpha-D-ribose 1-diphosphate. ATP + D-Ribose 5-phosphate <=> AMP + 5-Phospho-alpha-D-ribose 1-diphosphate (R01049, EC 2.7.6.1). Catalysed by ribose-phosphate pyrophosphokinase: SEB_02278.
  Pyruvate => Oxaloacetate. ATP + Pyruvate + HCO3- <=> ADP + Orthophosphate + Oxaloacetate (R00344, EC 6.4.1.1). Catalysed by pyruvate carboxylase: SEB_00793.
  3-Methyl-2-oxobutanoic acid => alpha-Isopropylmalate. alpha-Isopropylmalate + CoA <=> Acetyl-CoA + 3-Methyl-2-oxobutanoic acid + H2O (R01213, EC 2.3.3.13). Catalysed by 2-isopropylmalate synthase: SEB_01672.
  alpha-Isopropylmalate => (2R,3S)-3-Isopropylmalate. (2R,3S)-3-Isopropylmalate <=> alpha-Isopropylmalate (R10170, EC 4.2.1.33). Catalysed by 3-isopropylmalate/(R)-2-methylmalate dehydratase large subunit: SEB_01674; 3-isopropylmalate/(R)-2-methylmalate dehydratase small subunit: SEB_01675.
  (2R,3S)-3-Isopropylmalate => 4-Methyl-2-oxopentanoate. (2R,3S)-3-Isopropylmalate + NAD+ <=> 4-Methyl-2-oxopentanoate + CO2 + NADH + H+ (R10052, EC 1.1.1.85). Catalysed by 3-isopropylmalate dehydrogenase: SEB_01673.
  L-Glutamate => L-Glutamine. ATP + L-Glutamate + Ammonia <=> ADP + Orthophosphate + L-Glutamine (R00253, EC 6.3.1.2). Catalysed by glutamine synthetase: SEB_00965.
  L-Glutamine => L-Glutamate. 2 L-Glutamate + NADP+ <=> L-Glutamine + 2-Oxoglutarate + NADPH + H+ (R00114, EC 1.4.1.13). Catalysed by glutamate synthase (NADPH) large chain: SEB_02307; glutamate synthase (NADPH) small chain: SEB_02306.
  L-Threonine <=> Glycine. L-Threonine <=> Glycine + Acetaldehyde (R00751, EC 4.1.2.48). Catalysed by threonine aldolase: SEB_01021.
  Glycine <=> L-Serine. 5,10-Methylenetetrahydrofolate + Glycine + H2O <=> Tetrahydrofolate + L-Serine (R00945, EC 2.1.2.1). Catalysed by glycine hydroxymethyltransferase: SEB_01722.
  L-Serine => Pyruvate. L-Serine <=> Pyruvate + Ammonia (R00220, EC 4.3.1.17, 4.3.1.19). Catalysed by L-serine dehydratase: SEB_02087, SEB_02088; threonine dehydratase: SEB_01676.
  (S)-1-Pyrroline-5-carboxylate => L-Proline. L-Proline + NAD+ <=> (S)-1-Pyrroline-5-carboxylate + NADH + H+ (R01248, EC 1.5.1.2). Catalysed by pyrroline-5-carboxylate reductase: SEB_01207.
  O-Phospho-L-serine => L-Cysteine. O-Phospho-L-serine + Hydrogen sulfide <=> L-Cysteine + Orthophosphate (R07274, EC 2.5.1.47). Catalysed by cysteine synthase: SEB_02265.
  L-Histidinol => L-Histidine. L-Histidinol + 2 NAD+ + H2O <=> L-Histidine + 2 NADH + 2 H+ (R01158, EC 1.1.1.23). Catalysed by histidinol dehydrogenase: SEB_00197.
  L-Leucine <=> 4-Methyl-2-oxopentanoate. L-Leucine + 2-Oxoglutarate <=> 4-Methyl-2-oxopentanoate + L-Glutamate (R01090, EC 2.6.1.42). Catalysed by branched-chain amino acid aminotransferase: SEB_00240.

## Modules complete in this genome
  Valine/isoleucine biosynthesis, pyruvate => valine / 2-oxobutanoate => isoleucine (M00019)
  Cysteine biosynthesis, serine => cysteine (M00021)
  Shikimate pathway, phosphoenolpyruvate + erythrose-4P => chorismate (M00022)
  Tryptophan biosynthesis, chorismate => tryptophan (M00023)
  Ornithine biosynthesis, glutamate => ornithine (M00028)
  Formaldehyde assimilation, ribulose monophosphate pathway (M00345)
  Citrate cycle, first carbon oxidation, oxaloacetate => 2-oxoglutarate (M00010)
  Glycolysis, core module involving three-carbon compounds (M00002)
  PRPP biosynthesis, ribose-5P => PRPP (M00005)
  Pentose phosphate pathway, non-oxidative phase, fructose-6P => ribose-5P (M00007)
  Methionine biosynthesis, aspartate => homoserine => methionine (M00017)
  Threonine biosynthesis, aspartate => homoserine => threonine (M00018)
  Isoleucine biosynthesis, threonine => 2-oxobutanoate => isoleucine (M00570)
  Pentose phosphate pathway, archaea, fructose-6P => ribose-5P (M00580)
  Leucine biosynthesis, 2-oxoisovalerate => 2-oxoisocaproate (M00432)
  Arginine biosynthesis, ornithine => arginine (M00844)
